ecModel_batch (SysBioChalmers/EnzymeConstrained_humanModels): Eicosanoid metabolism
Organism: Homo sapiens
99 reactions and 16 genes.

- arachidonate [cytosol] + H+ [cytosol] + NADPH [cytosol] + 2 O2 [cytosol] + 5.2659e-08 prot_P23219 [extracellular] => H2O [cytosol] + NADP+ [cytosol] + prostaglandin H2 [cytosol]. (No1), encoded by PTGS1.
- arachidonate [endoplasmic reticulum] + H+ [endoplasmic reticulum] + NADPH [endoplasmic reticulum] + 2 O2 [endoplasmic reticulum] + 5.2659e-08 prot_P23219 [extracellular] => H2O [endoplasmic reticulum] + NADP+ [endoplasmic reticulum] + prostaglandin H2 [endoplasmic reticulum]. (No1), encoded by PTGS1.
- prostaglandin H2 => pmet_HMR_8560_REV in the endoplasmic reticulum. (reversible) (arm), encoded by PTGES3 or PTGES2.
- 5.5556e-06 prot_Q15185 [extracellular] + pmet_HMR_8560_REV [endoplasmic reticulum] => prostaglandin E2 [endoplasmic reticulum]. (reversible) (No1), encoded by PTGES3.
- prostaglandin E2 => pmet_HMR_8560 in the endoplasmic reticulum. (arm), encoded by PTGES3 or PTGES2.
- 3.7037e-06 prot_Q15185 [extracellular] + pmet_HMR_8560 [endoplasmic reticulum] => prostaglandin H2 [endoplasmic reticulum]. (No1), encoded by PTGES3.
- 3.7037e-06 prot_Q9H7Z7 [extracellular] + pmet_HMR_8560 [endoplasmic reticulum] => prostaglandin H2 [endoplasmic reticulum]. (No2), encoded by PTGES2.
- 5.5556e-06 prot_Q9H7Z7 [extracellular] + pmet_HMR_8560_REV [endoplasmic reticulum] => prostaglandin E2 [endoplasmic reticulum]. (reversible) (No2), encoded by PTGES2.
- O2 + omega-COOH-dinor-LTE4-CoA => pmet_RE3580X in the peroxisome. Acyl Coenzyme A Oxidase (arm), encoded by ACAA1 or ACOX3 or ACOX1.
- 1.8769e-05 prot_P09110 [extracellular] + pmet_RE3580X [peroxisome] => 18-COOH-(16E)-dinor-LTE5-CoA [peroxisome] + H2O2 [peroxisome]. Acyl Coenzyme A Oxidase (No1), encoded by ACAA1.
- 12.8601 prot_O15254 [extracellular] + pmet_RE3580X [peroxisome] => 18-COOH-(16E)-dinor-LTE5-CoA [peroxisome] + H2O2 [peroxisome]. Acyl Coenzyme A Oxidase (No2), encoded by ACOX3.
- 12.8601 prot_Q15067 [extracellular] + pmet_RE3580X [peroxisome] => 18-COOH-(16E)-dinor-LTE5-CoA [peroxisome] + H2O2 [peroxisome]. Acyl Coenzyme A Oxidase (No3), encoded by ACOX1.
- H2O + LTD4 => glycine + leukotriene E4 in the cytosol. HMR_8552, no gene assigned.
- glycine + leukotriene E4 => H2O + LTD4 in the cytosol. (reversible), no gene assigned.
- H2O + thromboxane A2 => Thromboxane B2 in the cytosol. Formation of Thromboxane B2, no gene assigned.
- NAD+ + Thromboxane B2 => 11-dehydro-thromboxane B2 + H+ + NADH in the cytosol. NAD Dependent 11-Hydroxythromboxane B2 Dehydrogenase, no gene assigned.
- Thromboxane B2 => H2O + thromboxane A2 in the cytosol. Formation of Thromboxane B2 (reversible), no gene assigned.
- (13E)-11alpha-hydroxy-9,15-dioxoprost-13-enoate + H+ + NADPH => pmet_HMR_8546 in the cytosol. (arm), encoded by DHRS4 or CBR1 or CBR3.
- 1.5518e-06 prot_Q9BTZ2 [extracellular] + pmet_HMR_8546 [cytosol] => NADP+ [cytosol] + prostaglandin E1 [cytosol]. (No1), encoded by DHRS4.
- NADP+ + prostaglandin E1 => pmet_HMR_8546_REV in the cytosol. (reversible) (arm), encoded by DHRS4 or CBR1 or CBR3.
- 1.1431e-06 prot_Q9BTZ2 [extracellular] + pmet_HMR_8546_REV [cytosol] => (13E)-11alpha-hydroxy-9,15-dioxoprost-13-enoate [cytosol] + H+ [cytosol] + NADPH [cytosol]. (reversible) (No1), encoded by DHRS4.
- 1.1431e-06 prot_P16152 [extracellular] + pmet_HMR_8546_REV [cytosol] => (13E)-11alpha-hydroxy-9,15-dioxoprost-13-enoate [cytosol] + H+ [cytosol] + NADPH [cytosol]. (reversible) (No2), encoded by CBR1.
- 1.1431e-06 prot_O75828 [extracellular] + pmet_HMR_8546_REV [cytosol] => (13E)-11alpha-hydroxy-9,15-dioxoprost-13-enoate [cytosol] + H+ [cytosol] + NADPH [cytosol]. (reversible) (No3), encoded by CBR3.
- 1.5518e-06 prot_P16152 [extracellular] + pmet_HMR_8546 [cytosol] => NADP+ [cytosol] + prostaglandin E1 [cytosol]. (No2), encoded by CBR1.
- 1.5518e-06 prot_O75828 [extracellular] + pmet_HMR_8546 [cytosol] => NADP+ [cytosol] + prostaglandin E1 [cytosol]. (No3), encoded by CBR3.
- H2O + leukotriene C4 => pmet_HMR_8548 in the endoplasmic reticulum. (arm), encoded by GGT1 or GGT7.
- 2.4155e-07 prot_P19440 [extracellular] + pmet_HMR_8548 [endoplasmic reticulum] => glutamate [endoplasmic reticulum] + LTD4 [endoplasmic reticulum]. (No1), encoded by GGT1.
- glutamate + LTD4 => pmet_HMR_8548_REV in the endoplasmic reticulum. (reversible) (arm), encoded by GGT1 or GGT7.
- 2.4155e-07 prot_P19440 [extracellular] + pmet_HMR_8548_REV [endoplasmic reticulum] => H2O [endoplasmic reticulum] + leukotriene C4 [endoplasmic reticulum]. (reversible) (No1), encoded by GGT1.
- 2.4155e-07 prot_Q9UJ14 [extracellular] + pmet_HMR_8548_REV [endoplasmic reticulum] => H2O [endoplasmic reticulum] + leukotriene C4 [endoplasmic reticulum]. (reversible) (No2), encoded by GGT7.
- 2.4155e-07 prot_Q9UJ14 [extracellular] + pmet_HMR_8548 [endoplasmic reticulum] => glutamate [endoplasmic reticulum] + LTD4 [endoplasmic reticulum]. (No2), encoded by GGT7.
- 6,7-dihydro-5-oxo-12-epi-LTB4 + ATP + CoA => pmet_RE3335M in the mitochondria. Long-Chain-Fatty-Acid- Coenzyme A Ligase (arm), encoded by ACSL4 or ACSL3 or ACSL1 or ACSL5.
- 0.0095785 prot_O60488 [extracellular] + pmet_RE3335M [mitochondria] => 5-oxo-12(R)-hydroxy-eicosa-(8E,10E,14Z)-trienoyl-CoA [mitochondria] + AMP [mitochondria] + PPi [mitochondria]. Long-Chain-Fatty-Acid- Coenzyme A Ligase (No1), encoded by ACSL4.
- 5-oxo-12(R)-hydroxy-eicosa-(8E,10E,14Z)-trienoyl-CoA + AMP + PPi => pmet_RE3335M_REV in the mitochondria. Long-Chain-Fatty-Acid- Coenzyme A Ligase (reversible) (arm), encoded by ACSL4 or ACSL3 or ACSL1 or ACSL5.
- 0.00023148 prot_O60488 [extracellular] + pmet_RE3335M_REV [mitochondria] => 6,7-dihydro-5-oxo-12-epi-LTB4 [mitochondria] + ATP [mitochondria] + CoA [mitochondria]. Long-Chain-Fatty-Acid- Coenzyme A Ligase (reversible) (No1), encoded by ACSL4.
- 0.00023148 prot_O95573 [extracellular] + pmet_RE3335M_REV [mitochondria] => 6,7-dihydro-5-oxo-12-epi-LTB4 [mitochondria] + ATP [mitochondria] + CoA [mitochondria]. Long-Chain-Fatty-Acid- Coenzyme A Ligase (reversible) (No2), encoded by ACSL3.
- 0.00023148 prot_P33121 [extracellular] + pmet_RE3335M_REV [mitochondria] => 6,7-dihydro-5-oxo-12-epi-LTB4 [mitochondria] + ATP [mitochondria] + CoA [mitochondria]. Long-Chain-Fatty-Acid- Coenzyme A Ligase (reversible) (No3), encoded by ACSL1.
- 0.00023148 prot_Q9ULC5 [extracellular] + pmet_RE3335M_REV [mitochondria] => 6,7-dihydro-5-oxo-12-epi-LTB4 [mitochondria] + ATP [mitochondria] + CoA [mitochondria]. Long-Chain-Fatty-Acid- Coenzyme A Ligase (reversible) (No4), encoded by ACSL5.
- 0.0095785 prot_O95573 [extracellular] + pmet_RE3335M [mitochondria] => 5-oxo-12(R)-hydroxy-eicosa-(8E,10E,14Z)-trienoyl-CoA [mitochondria] + AMP [mitochondria] + PPi [mitochondria]. Long-Chain-Fatty-Acid- Coenzyme A Ligase (No2), encoded by ACSL3.
- 0.0095785 prot_P33121 [extracellular] + pmet_RE3335M [mitochondria] => 5-oxo-12(R)-hydroxy-eicosa-(8E,10E,14Z)-trienoyl-CoA [mitochondria] + AMP [mitochondria] + PPi [mitochondria]. Long-Chain-Fatty-Acid- Coenzyme A Ligase (No3), encoded by ACSL1.
- 0.0095785 prot_Q9ULC5 [extracellular] + pmet_RE3335M [mitochondria] => 5-oxo-12(R)-hydroxy-eicosa-(8E,10E,14Z)-trienoyl-CoA [mitochondria] + AMP [mitochondria] + PPi [mitochondria]. Long-Chain-Fatty-Acid- Coenzyme A Ligase (No4), encoded by ACSL5.
- 6,7-dihydro-5-oxo-12-epi-LTB4 + ATP + CoA => pmet_RE3335R in the endoplasmic reticulum. Long-Chain-Fatty-Acid- Coenzyme A Ligase (arm), encoded by ACSL4 or ACSL3 or SLC27A2 or ACSL1 or ACSL5.
- 0.0095785 prot_O60488 [extracellular] + pmet_RE3335R [endoplasmic reticulum] => 5-oxo-12(R)-hydroxy-eicosa-(8E,10E,14Z)-trienoyl-CoA [endoplasmic reticulum] + AMP [endoplasmic reticulum] + PPi [endoplasmic reticulum]. Long-Chain-Fatty-Acid- Coenzyme A Ligase (No1), encoded by ACSL4.
- 5-oxo-12(R)-hydroxy-eicosa-(8E,10E,14Z)-trienoyl-CoA + AMP + PPi => pmet_RE3335R_REV in the endoplasmic reticulum. Long-Chain-Fatty-Acid- Coenzyme A Ligase (reversible) (arm), encoded by ACSL4 or ACSL3 or SLC27A2 or ACSL1 or ACSL5.
- 0.00023148 prot_O60488 [extracellular] + pmet_RE3335R_REV [endoplasmic reticulum] => 6,7-dihydro-5-oxo-12-epi-LTB4 [endoplasmic reticulum] + ATP [endoplasmic reticulum] + CoA [endoplasmic reticulum]. Long-Chain-Fatty-Acid- Coenzyme A Ligase (reversible) (No1), encoded by ACSL4.
- 0.00023148 prot_O95573 [extracellular] + pmet_RE3335R_REV [endoplasmic reticulum] => 6,7-dihydro-5-oxo-12-epi-LTB4 [endoplasmic reticulum] + ATP [endoplasmic reticulum] + CoA [endoplasmic reticulum]. Long-Chain-Fatty-Acid- Coenzyme A Ligase (reversible) (No2), encoded by ACSL3.
- 0.00023148 prot_O14975 [extracellular] + pmet_RE3335R_REV [endoplasmic reticulum] => 6,7-dihydro-5-oxo-12-epi-LTB4 [endoplasmic reticulum] + ATP [endoplasmic reticulum] + CoA [endoplasmic reticulum]. Long-Chain-Fatty-Acid- Coenzyme A Ligase (reversible) (No3), encoded by SLC27A2.
- 0.00023148 prot_P33121 [extracellular] + pmet_RE3335R_REV [endoplasmic reticulum] => 6,7-dihydro-5-oxo-12-epi-LTB4 [endoplasmic reticulum] + ATP [endoplasmic reticulum] + CoA [endoplasmic reticulum]. Long-Chain-Fatty-Acid- Coenzyme A Ligase (reversible) (No4), encoded by ACSL1.
- 0.00023148 prot_Q9ULC5 [extracellular] + pmet_RE3335R_REV [endoplasmic reticulum] => 6,7-dihydro-5-oxo-12-epi-LTB4 [endoplasmic reticulum] + ATP [endoplasmic reticulum] + CoA [endoplasmic reticulum]. Long-Chain-Fatty-Acid- Coenzyme A Ligase (reversible) (No5), encoded by ACSL5.
- 0.0095785 prot_O95573 [extracellular] + pmet_RE3335R [endoplasmic reticulum] => 5-oxo-12(R)-hydroxy-eicosa-(8E,10E,14Z)-trienoyl-CoA [endoplasmic reticulum] + AMP [endoplasmic reticulum] + PPi [endoplasmic reticulum]. Long-Chain-Fatty-Acid- Coenzyme A Ligase (No2), encoded by ACSL3.
- 0.0095785 prot_O14975 [extracellular] + pmet_RE3335R [endoplasmic reticulum] => 5-oxo-12(R)-hydroxy-eicosa-(8E,10E,14Z)-trienoyl-CoA [endoplasmic reticulum] + AMP [endoplasmic reticulum] + PPi [endoplasmic reticulum]. Long-Chain-Fatty-Acid- Coenzyme A Ligase (No3), encoded by SLC27A2.
- 0.0095785 prot_P33121 [extracellular] + pmet_RE3335R [endoplasmic reticulum] => 5-oxo-12(R)-hydroxy-eicosa-(8E,10E,14Z)-trienoyl-CoA [endoplasmic reticulum] + AMP [endoplasmic reticulum] + PPi [endoplasmic reticulum]. Long-Chain-Fatty-Acid- Coenzyme A Ligase (No4), encoded by ACSL1.
- 0.0095785 prot_Q9ULC5 [extracellular] + pmet_RE3335R [endoplasmic reticulum] => 5-oxo-12(R)-hydroxy-eicosa-(8E,10E,14Z)-trienoyl-CoA [endoplasmic reticulum] + AMP [endoplasmic reticulum] + PPi [endoplasmic reticulum]. Long-Chain-Fatty-Acid- Coenzyme A Ligase (No5), encoded by ACSL5.
- 6,7-dihydro-5-oxo-12-epi-LTB4 + ATP + CoA => pmet_RE3335X in the peroxisome. Long-Chain-Fatty-Acid- Coenzyme A Ligase (arm), encoded by ACSL4 or ACSL3 or SLC27A2 or ACSL1 or ACSL5.
- 0.0095785 prot_O60488 [extracellular] + pmet_RE3335X [peroxisome] => 5-oxo-12(R)-hydroxy-eicosa-(8E,10E,14Z)-trienoyl-CoA [peroxisome] + AMP [peroxisome] + PPi [peroxisome]. Long-Chain-Fatty-Acid- Coenzyme A Ligase (No1), encoded by ACSL4.
- 5-oxo-12(R)-hydroxy-eicosa-(8E,10E,14Z)-trienoyl-CoA + AMP + PPi => pmet_RE3335X_REV in the peroxisome. Long-Chain-Fatty-Acid- Coenzyme A Ligase (reversible) (arm), encoded by ACSL4 or ACSL3 or SLC27A2 or ACSL1 or ACSL5.
- 0.00023148 prot_O60488 [extracellular] + pmet_RE3335X_REV [peroxisome] => 6,7-dihydro-5-oxo-12-epi-LTB4 [peroxisome] + ATP [peroxisome] + CoA [peroxisome]. Long-Chain-Fatty-Acid- Coenzyme A Ligase (reversible) (No1), encoded by ACSL4.
- 0.00023148 prot_O95573 [extracellular] + pmet_RE3335X_REV [peroxisome] => 6,7-dihydro-5-oxo-12-epi-LTB4 [peroxisome] + ATP [peroxisome] + CoA [peroxisome]. Long-Chain-Fatty-Acid- Coenzyme A Ligase (reversible) (No2), encoded by ACSL3.
- 0.00023148 prot_O14975 [extracellular] + pmet_RE3335X_REV [peroxisome] => 6,7-dihydro-5-oxo-12-epi-LTB4 [peroxisome] + ATP [peroxisome] + CoA [peroxisome]. Long-Chain-Fatty-Acid- Coenzyme A Ligase (reversible) (No3), encoded by SLC27A2.
- 0.00023148 prot_P33121 [extracellular] + pmet_RE3335X_REV [peroxisome] => 6,7-dihydro-5-oxo-12-epi-LTB4 [peroxisome] + ATP [peroxisome] + CoA [peroxisome]. Long-Chain-Fatty-Acid- Coenzyme A Ligase (reversible) (No4), encoded by ACSL1.
- 0.00023148 prot_Q9ULC5 [extracellular] + pmet_RE3335X_REV [peroxisome] => 6,7-dihydro-5-oxo-12-epi-LTB4 [peroxisome] + ATP [peroxisome] + CoA [peroxisome]. Long-Chain-Fatty-Acid- Coenzyme A Ligase (reversible) (No5), encoded by ACSL5.
- 0.0095785 prot_O95573 [extracellular] + pmet_RE3335X [peroxisome] => 5-oxo-12(R)-hydroxy-eicosa-(8E,10E,14Z)-trienoyl-CoA [peroxisome] + AMP [peroxisome] + PPi [peroxisome]. Long-Chain-Fatty-Acid- Coenzyme A Ligase (No2), encoded by ACSL3.
- 0.0095785 prot_O14975 [extracellular] + pmet_RE3335X [peroxisome] => 5-oxo-12(R)-hydroxy-eicosa-(8E,10E,14Z)-trienoyl-CoA [peroxisome] + AMP [peroxisome] + PPi [peroxisome]. Long-Chain-Fatty-Acid- Coenzyme A Ligase (No3), encoded by SLC27A2.
- 0.0095785 prot_P33121 [extracellular] + pmet_RE3335X [peroxisome] => 5-oxo-12(R)-hydroxy-eicosa-(8E,10E,14Z)-trienoyl-CoA [peroxisome] + AMP [peroxisome] + PPi [peroxisome]. Long-Chain-Fatty-Acid- Coenzyme A Ligase (No4), encoded by ACSL1.
- 0.0095785 prot_Q9ULC5 [extracellular] + pmet_RE3335X [peroxisome] => 5-oxo-12(R)-hydroxy-eicosa-(8E,10E,14Z)-trienoyl-CoA [peroxisome] + AMP [peroxisome] + PPi [peroxisome]. Long-Chain-Fatty-Acid- Coenzyme A Ligase (No5), encoded by ACSL5.
- 10,11-dihydro-12-epi-LTB4 + ATP + CoA => pmet_RE3446M in the mitochondria. Long-Chain-Fatty-Acid- Coenzyme A Ligase (arm), encoded by ACSL4 or ACSL3 or ACSL1 or ACSL5.
- 0.0095785 prot_O60488 [extracellular] + pmet_RE3446M [mitochondria] => 10,11-dihydro-LTB4-CoA [mitochondria] + AMP [mitochondria] + PPi [mitochondria]. Long-Chain-Fatty-Acid- Coenzyme A Ligase (No1), encoded by ACSL4.
- 10,11-dihydro-LTB4-CoA + AMP + PPi => pmet_RE3446M_REV in the mitochondria. Long-Chain-Fatty-Acid- Coenzyme A Ligase (reversible) (arm), encoded by ACSL4 or ACSL3 or ACSL1 or ACSL5.
- 0.00023148 prot_O60488 [extracellular] + pmet_RE3446M_REV [mitochondria] => 10,11-dihydro-12-epi-LTB4 [mitochondria] + ATP [mitochondria] + CoA [mitochondria]. Long-Chain-Fatty-Acid- Coenzyme A Ligase (reversible) (No1), encoded by ACSL4.
- 0.00023148 prot_O95573 [extracellular] + pmet_RE3446M_REV [mitochondria] => 10,11-dihydro-12-epi-LTB4 [mitochondria] + ATP [mitochondria] + CoA [mitochondria]. Long-Chain-Fatty-Acid- Coenzyme A Ligase (reversible) (No2), encoded by ACSL3.
- 0.00023148 prot_P33121 [extracellular] + pmet_RE3446M_REV [mitochondria] => 10,11-dihydro-12-epi-LTB4 [mitochondria] + ATP [mitochondria] + CoA [mitochondria]. Long-Chain-Fatty-Acid- Coenzyme A Ligase (reversible) (No3), encoded by ACSL1.
- 0.00023148 prot_Q9ULC5 [extracellular] + pmet_RE3446M_REV [mitochondria] => 10,11-dihydro-12-epi-LTB4 [mitochondria] + ATP [mitochondria] + CoA [mitochondria]. Long-Chain-Fatty-Acid- Coenzyme A Ligase (reversible) (No4), encoded by ACSL5.
- 0.0095785 prot_O95573 [extracellular] + pmet_RE3446M [mitochondria] => 10,11-dihydro-LTB4-CoA [mitochondria] + AMP [mitochondria] + PPi [mitochondria]. Long-Chain-Fatty-Acid- Coenzyme A Ligase (No2), encoded by ACSL3.
- 0.0095785 prot_P33121 [extracellular] + pmet_RE3446M [mitochondria] => 10,11-dihydro-LTB4-CoA [mitochondria] + AMP [mitochondria] + PPi [mitochondria]. Long-Chain-Fatty-Acid- Coenzyme A Ligase (No3), encoded by ACSL1.
- 0.0095785 prot_Q9ULC5 [extracellular] + pmet_RE3446M [mitochondria] => 10,11-dihydro-LTB4-CoA [mitochondria] + AMP [mitochondria] + PPi [mitochondria]. Long-Chain-Fatty-Acid- Coenzyme A Ligase (No4), encoded by ACSL5.
- ATP + CoA + 10,11-dihydro-12-epi-LTB4 => pmet_RE3446R in the endoplasmic reticulum. Long-Chain-Fatty-Acid- Coenzyme A Ligase (arm), encoded by ACSL4 or ACSL3 or SLC27A2 or ACSL1 or ACSL5.
- 0.0095785 prot_O60488 [extracellular] + pmet_RE3446R [endoplasmic reticulum] => 10,11-dihydro-LTB4-CoA [endoplasmic reticulum] + AMP [endoplasmic reticulum] + PPi [endoplasmic reticulum]. Long-Chain-Fatty-Acid- Coenzyme A Ligase (No1), encoded by ACSL4.
- 10,11-dihydro-LTB4-CoA + AMP + PPi => pmet_RE3446R_REV in the endoplasmic reticulum. Long-Chain-Fatty-Acid- Coenzyme A Ligase (reversible) (arm), encoded by ACSL4 or ACSL3 or SLC27A2 or ACSL1 or ACSL5.
- 0.00023148 prot_O60488 [extracellular] + pmet_RE3446R_REV [endoplasmic reticulum] => ATP [endoplasmic reticulum] + CoA [endoplasmic reticulum] + 10,11-dihydro-12-epi-LTB4 [endoplasmic reticulum]. Long-Chain-Fatty-Acid- Coenzyme A Ligase (reversible) (No1), encoded by ACSL4.
- 0.00023148 prot_O95573 [extracellular] + pmet_RE3446R_REV [endoplasmic reticulum] => ATP [endoplasmic reticulum] + CoA [endoplasmic reticulum] + 10,11-dihydro-12-epi-LTB4 [endoplasmic reticulum]. Long-Chain-Fatty-Acid- Coenzyme A Ligase (reversible) (No2), encoded by ACSL3.
- 0.00023148 prot_O14975 [extracellular] + pmet_RE3446R_REV [endoplasmic reticulum] => ATP [endoplasmic reticulum] + CoA [endoplasmic reticulum] + 10,11-dihydro-12-epi-LTB4 [endoplasmic reticulum]. Long-Chain-Fatty-Acid- Coenzyme A Ligase (reversible) (No3), encoded by SLC27A2.
- 0.00023148 prot_P33121 [extracellular] + pmet_RE3446R_REV [endoplasmic reticulum] => ATP [endoplasmic reticulum] + CoA [endoplasmic reticulum] + 10,11-dihydro-12-epi-LTB4 [endoplasmic reticulum]. Long-Chain-Fatty-Acid- Coenzyme A Ligase (reversible) (No4), encoded by ACSL1.
- 0.00023148 prot_Q9ULC5 [extracellular] + pmet_RE3446R_REV [endoplasmic reticulum] => ATP [endoplasmic reticulum] + CoA [endoplasmic reticulum] + 10,11-dihydro-12-epi-LTB4 [endoplasmic reticulum]. Long-Chain-Fatty-Acid- Coenzyme A Ligase (reversible) (No5), encoded by ACSL5.
- 0.0095785 prot_O95573 [extracellular] + pmet_RE3446R [endoplasmic reticulum] => 10,11-dihydro-LTB4-CoA [endoplasmic reticulum] + AMP [endoplasmic reticulum] + PPi [endoplasmic reticulum]. Long-Chain-Fatty-Acid- Coenzyme A Ligase (No2), encoded by ACSL3.
- 0.0095785 prot_O14975 [extracellular] + pmet_RE3446R [endoplasmic reticulum] => 10,11-dihydro-LTB4-CoA [endoplasmic reticulum] + AMP [endoplasmic reticulum] + PPi [endoplasmic reticulum]. Long-Chain-Fatty-Acid- Coenzyme A Ligase (No3), encoded by SLC27A2.
- 0.0095785 prot_P33121 [extracellular] + pmet_RE3446R [endoplasmic reticulum] => 10,11-dihydro-LTB4-CoA [endoplasmic reticulum] + AMP [endoplasmic reticulum] + PPi [endoplasmic reticulum]. Long-Chain-Fatty-Acid- Coenzyme A Ligase (No4), encoded by ACSL1.
- 0.0095785 prot_Q9ULC5 [extracellular] + pmet_RE3446R [endoplasmic reticulum] => 10,11-dihydro-LTB4-CoA [endoplasmic reticulum] + AMP [endoplasmic reticulum] + PPi [endoplasmic reticulum]. Long-Chain-Fatty-Acid- Coenzyme A Ligase (No5), encoded by ACSL5.
- 10,11-dihydro-12-epi-LTB4 + ATP + CoA => pmet_RE3446X in the peroxisome. Long-Chain-Fatty-Acid- Coenzyme A Ligase (arm), encoded by ACSL4 or ACSL3 or SLC27A2 or ACSL1 or ACSL5.
- 0.0095785 prot_O60488 [extracellular] + pmet_RE3446X [peroxisome] => 10,11-dihydro-LTB4-CoA [peroxisome] + AMP [peroxisome] + PPi [peroxisome]. Long-Chain-Fatty-Acid- Coenzyme A Ligase (No1), encoded by ACSL4.
- 10,11-dihydro-LTB4-CoA + AMP + PPi => pmet_RE3446X_REV in the peroxisome. Long-Chain-Fatty-Acid- Coenzyme A Ligase (reversible) (arm), encoded by ACSL4 or ACSL3 or SLC27A2 or ACSL1 or ACSL5.
- 0.00023148 prot_O60488 [extracellular] + pmet_RE3446X_REV [peroxisome] => 10,11-dihydro-12-epi-LTB4 [peroxisome] + ATP [peroxisome] + CoA [peroxisome]. Long-Chain-Fatty-Acid- Coenzyme A Ligase (reversible) (No1), encoded by ACSL4.
- 0.00023148 prot_O95573 [extracellular] + pmet_RE3446X_REV [peroxisome] => 10,11-dihydro-12-epi-LTB4 [peroxisome] + ATP [peroxisome] + CoA [peroxisome]. Long-Chain-Fatty-Acid- Coenzyme A Ligase (reversible) (No2), encoded by ACSL3.
- 0.00023148 prot_O14975 [extracellular] + pmet_RE3446X_REV [peroxisome] => 10,11-dihydro-12-epi-LTB4 [peroxisome] + ATP [peroxisome] + CoA [peroxisome]. Long-Chain-Fatty-Acid- Coenzyme A Ligase (reversible) (No3), encoded by SLC27A2.
- 0.00023148 prot_P33121 [extracellular] + pmet_RE3446X_REV [peroxisome] => 10,11-dihydro-12-epi-LTB4 [peroxisome] + ATP [peroxisome] + CoA [peroxisome]. Long-Chain-Fatty-Acid- Coenzyme A Ligase (reversible) (No4), encoded by ACSL1.
- 0.00023148 prot_Q9ULC5 [extracellular] + pmet_RE3446X_REV [peroxisome] => 10,11-dihydro-12-epi-LTB4 [peroxisome] + ATP [peroxisome] + CoA [peroxisome]. Long-Chain-Fatty-Acid- Coenzyme A Ligase (reversible) (No5), encoded by ACSL5.
- 0.0095785 prot_O95573 [extracellular] + pmet_RE3446X [peroxisome] => 10,11-dihydro-LTB4-CoA [peroxisome] + AMP [peroxisome] + PPi [peroxisome]. Long-Chain-Fatty-Acid- Coenzyme A Ligase (No2), encoded by ACSL3.
- 0.0095785 prot_O14975 [extracellular] + pmet_RE3446X [peroxisome] => 10,11-dihydro-LTB4-CoA [peroxisome] + AMP [peroxisome] + PPi [peroxisome]. Long-Chain-Fatty-Acid- Coenzyme A Ligase (No3), encoded by SLC27A2.
- 0.0095785 prot_P33121 [extracellular] + pmet_RE3446X [peroxisome] => 10,11-dihydro-LTB4-CoA [peroxisome] + AMP [peroxisome] + PPi [peroxisome]. Long-Chain-Fatty-Acid- Coenzyme A Ligase (No4), encoded by ACSL1.
- 0.0095785 prot_Q9ULC5 [extracellular] + pmet_RE3446X [peroxisome] => 10,11-dihydro-LTB4-CoA [peroxisome] + AMP [peroxisome] + PPi [peroxisome]. Long-Chain-Fatty-Acid- Coenzyme A Ligase (No5), encoded by ACSL5.